One subsystem of Model Exported from COBRA Toolbox (emilpaulitz/PCM), a genome-scale metabolic model of an organism or community that the file does not name: 11 reactions and 7 genes.

1. L-Leucine:2-oxoglutarate aminotransferase, EC 2.6.1.42
   alpha-Ketoglutarate, 2-Oxoglutarate + L-Leucine -> Glutamate + 4-Methyl-2-oxopentanoate  (chloroplast)
   Genes: ATN13_3G45390

2. L-Leucine:2-oxoglutarate aminotransferase (reversible), EC 2.6.1.42
   Glutamate + 4-Methyl-2-oxopentanoate -> alpha-Ketoglutarate, 2-Oxoglutarate + L-Leucine  (chloroplast)
   Genes: ATN13_3G45390

3. acetyl-CoA:3-methyl-2-oxobutanoate C-acetyltransferase (thioester-hydrolysing, carboxymethyl-forming);, EC 2.3.3.13
   H2O, water + [FA0705] CoA 2:0 [Acetyl coenzyme A] + 3-Methyl-2-oxobutanoate -> H+, proton + alpha-Isopropylmalate + CoA  (chloroplast)
   Genes: ATN13_1G27240

4. 2-Isopropylmalate hydro-lyase, EC 4.2.1.33
   2 H+, proton + alpha-Isopropylmalate -> H2O, water + 2-Isopropylmaleate  (chloroplast)
   Genes: ATN13_2G42200 and ATN13_4G20430

5. acetyl-CoA:3-methyl-2-oxobutanoate C-acetyltransferase (thioester-hydrolysing, carboxymethyl-forming);, EC 2.3.3.13
   H2O, water + [FA0705] CoA 2:0 [Acetyl coenzyme A] + 3-Methyl-2-oxobutanoate -> H+, proton + alpha-Isopropylmalate + CoA  (chloroplast)
   Genes: ATN13_1G66500

6. 3-Isopropylmalate hydro-lyase, EC 4.2.1.33
   2 H+, proton + (2R,3S)-3-Isopropylmalate -> H2O, water + 2-Isopropylmaleate  (chloroplast)
   Genes: ATN13_2G42200 and ATN13_4G20430

7. acetyl-CoA:3-methyl-2-oxobutanoate C-acetyltransferase (thioester-hydrolysing, carboxymethyl-forming);, EC 2.3.3.13
   H2O, water + [FA0705] CoA 2:0 [Acetyl coenzyme A] + 3-Methyl-2-oxobutanoate -> H+, proton + alpha-Isopropylmalate + CoA  (chloroplast)
   Genes: ATN13_5G29900

8. (2R,3S)-3-isopropylmalate:NAD+ oxidoreductase, EC 1.1.1.85
   H+, proton + (2R,3S)-3-Isopropylmalate + NAD+ -> NADH + (2S)-2-Isopropyl-3-oxosuccinate  (chloroplast)
   Genes: ATN13_1G72740

9. 2-Oxo-4-methyl-3-carboxypentanoate decarboxylation, EC 1.1.1.85
   (2S)-2-Isopropyl-3-oxosuccinate -> H+, proton + 4-Methyl-2-oxopentanoate + CO2, carbon dioxide  (chloroplast)
   Genes: ATN13_1G72740

10. 2-Isopropylmalate hydro-lyase (reversible), EC 4.2.1.33
   H2O, water + 2-Isopropylmaleate -> 2 H+, proton + alpha-Isopropylmalate  (chloroplast)
   Genes: ATN13_2G42200 and ATN13_4G20430

11. 3-Isopropylmalate hydro-lyase (reversible), EC 4.2.1.33
   H2O, water + 2-Isopropylmaleate -> 2 H+, proton + (2R,3S)-3-Isopropylmalate  (chloroplast)
   Genes: ATN13_2G42200 and ATN13_4G20430

Subsystem: MetaCyc:L-leucine biosynthesis